One subsystem of SRR9220536.asm1 (Gibbons-Lab/2021_microbiome_course_data), a genome-scale metabolic model of an organism or community that the file does not name: 5 reactions and 5 genes.
The model file names no subsystems; reactions are grouped by the subsystem or pathway that their identifiers have in BiGG, VMH, KEGG or MetaCyc, so a group may be only a fragment of its pathway.

1. 3  nucleotidase  guanosine 3  phosphate, EC 3.1.3.6
   Guanosine 3 phosphate + H2O <=> Guanosine + Phosphate  (cytosol)
   Genes: k141_38_55

2. Deoxycytidine kinase, EC 2.7.1.145, 2.7.1.213, 2.7.1.74
   ATP + Deoxycytidine => ADP + DCMP + H+  (cytosol)
   Genes: k141_50_2

3. Phosphoribosylformylglycinamidine synthase, EC 6.3.5.3
   ATP + N2-Formyl-N1-(5-phospho-D-ribosyl)glycinamide + L-Glutamine + H2O => ADP + 2-(Formamido)-N1-(5-phospho-D-ribosyl)acetamidine + L-Glutamate + 2 H+ + Phosphate  (cytosol)
   Genes: k141_3_109

4. Phosphoribosylaminoimidazole synthetase, EC 6.3.3.1
   ATP + 2-(Formamido)-N1-(5-phospho-D-ribosyl)acetamidine => ADP + 5-amino-1-(5-phospho-D-ribosyl)imidazole + H+ + Phosphate  (cytosol)
   Genes: k141_169_9

5. Uricase, EC 1.7.3.3
   2 H2O + O2 + Urate => Allantoin + CO2 + Hydrogen peroxide  (cytosol)
   Genes: k141_65_351

Subsystem: Nucleotides and nucleic acids